Tyrosine metabolism in Escherichia coli O5 K4 L H4 str ATCC 23502
Subsystem of AGORA2 Escherichia coli O5 K4 L H4 str ATCC 23502, a genome-scale metabolic model of Escherichia coli O5 K4 L H4 str ATCC 23502, version 2.01. It holds 6 reactions and 7 genes.

1. Arogenate dehydrogenase (NAD+), EC 1.3.1.43
   L-Arogenate + NAD+ ⇌ CO2 + NADH + L-tyrosine  (cytosol)
   Genes: 1268238.3.3627_10_23.peg

2. 2-iminoacetate synthase
   S-Adenosyl-L-methionine + NADPH + L-tyrosine ⇌ 5-Deoxyadenosine + H+ + Iminoglycine + L-methionine + NADP+ + p-Cresol  (cytosol)
   Genes: 1268238.3.3414.peg

3. Tyrosine Transaminase, EC 2.6.1.1, 2.6.1.5, 2.6.1.57, 2.6.1.9
   2-Oxoglutarate + L-tyrosine ⇌ 3-(4-hydroxyphenyl)pyruvate + L-glutamate  (cytosol)
   Genes: 1268238.3.1599_20.peg or 1268238.3.2858_16.peg or 1268238.3.3840_21.peg

4. 4-Hydroxyphenylpyruvate:Oxygen Oxidoreductase, EC 1.13.11.27
   3-(4-hydroxyphenyl)pyruvate + O2 → CO2 + homogentisate  (cytosol)
   Genes: ECK4_RS00025

5. prephenate dehydrogenase, EC 1.3.1.12
   NAD+ + Prephenate → 3-(4-hydroxyphenyl)pyruvate + CO2 + NADH  (cytosol)
   Genes: 1268238.3.3627_10_23.peg

6. PrephenateNADP+ oxidoreductase(decarboxylating), EC 1.3.1.13
   NADP+ + Prephenate → 3-(4-hydroxyphenyl)pyruvate + CO2 + NADPH  (cytosol)
   Genes: ECK4_RS04490

Genes: 1268238.3.3414.peg, ECK4_RS00025, 1268238.3.3627_10_23.peg, ECK4_RS04490, 1268238.3.1599_20.peg, 1268238.3.2858_16.peg, 1268238.3.3840_21.peg